One subsystem of AGORA2 Escherichia coli XH140A, a genome-scale metabolic model of Escherichia coli XH140A, version 2.01: 14 reactions and 14 genes.

- 5-amino-1-(5-phospho-D-ribosyl)imidazole + H2O => 4-Amino-5-hydroxymethyl-2-methylpyrimidine + glycolaldehyde + 0.5 O2 + phosphate in the cytosol. 4-amino-5-hydroxymethyl-2-methylpyrimidine synthetase, encoded by IAE_RS02210.
- 4-Amino-5-hydroxymethyl-2-methylpyrimidine + ATP => 4-Amino-2-methyl-5-phosphomethylpyrimidine + ADP + H+ in the cytosol. hydroxymethylpyrimidine kinase (ATP) (EC 2.7.1.49), encoded by IAE_RS14460.
- 4-Amino-2-methyl-5-phosphomethylpyrimidine + ATP => 2-Methyl-4-amino-5-hydroxymethylpyrimidine diphosphate + ADP in the cytosol. phosphomethylpyrimidine kinase (EC 2.7.4.7), encoded by 1068608.3.1261_18.peg.
- 2-Methyl-4-amino-5-hydroxymethylpyrimidine diphosphate + 4-Methyl-5-(2-phosphoethyl)-thiazole + H+ => Diphosphate + Thiamin monophosphate in the cytosol. thiamine-phosphate diphosphorylase (EC 2.5.1.3), encoded by IAE_RS02215.
- H2O + Thiamin monophosphate => phosphate + Thiamin in the cytosol. Thiamin Phosphatase (EC 3.1.3.1, 3.1.3.100, 3.1.3.2), no gene assigned.
- ATP + Thiamin => ADP + H+ + Thiamin monophosphate in the cytosol. thiamine kinase (EC 2.7.1.89), encoded by IAE_RS13815.
- ATP + Thiamin monophosphate => ADP + Thiamine diphosphate in the cytosol. thiamine-phosphate kinase (EC 2.7.4.16), encoded by IAE_RS08670.
- 2-Methyl-4-amino-5-hydroxymethylpyrimidine diphosphate + 4-Methyl-5-[2-(phosphonooxy)ethyl]-1,3-thiazole-2-carboxylate + 2 H+ <=> CO2 + Diphosphate + Thiamin monophosphate in the cytosol. Thiamine-phosphate diphosphorylase, encoded by 1068608.3.3777_5.peg.
- 5-amino-1-(5-phospho-D-ribosyl)imidazole + H2O + NAD+ => 4-Amino-2-methyl-5-phosphomethylpyrimidine + 2 Formate + 3 H+ + NADH in the cytosol. 4-amino-2-methyl-5-phosphomethylpyrimidine synthetase, no gene assigned.
- 5-amino-1-(5-phospho-D-ribosyl)imidazole + S-Adenosyl-L-methionine => 4-Amino-2-methyl-5-phosphomethylpyrimidine + carbon monoxide + 5-Deoxyadenosine + Formate + 2 H+ + L-methionine in the cytosol. 4-amino-2-methyl-5-phosphomethylpyrimidine synthetase, encoded by 1068608.3.3778_16.peg.
- 4-Methyl-5-(2-hydroxyethyl)-thiazole + ATP => 4-Methyl-5-(2-phosphoethyl)-thiazole + ADP + H+ in the cytosol. hydroxyethylthiazole kinase (EC 2.7.1.50), encoded by IAE_RS14455.
- Adenylyl-[ThiS protein] + S-sulfanylcysteine-[IscS protein] + NADPH <=> AMP + HS-[IscS protein] + NADP+ + Thiocarboxy-[ThiS protein] in the cytosol. tRNA uracil 4-sulfurtransferase, encoded by 1068608.3.2457_15.peg.
- 1-deoxy-D-xylulose 5-phosphate + Iminoglycine + Thiocarboxy-[ThiS protein] <=> 2-[(2R,5Z)-2-Carboxy-4-methylthiazol-5(2H)-ylidene]ethyl phosphate + 2 H2O + H+ + [ThiS protein] in the cytosol. Thiazole synthase, encoded by 1068608.3.3774.peg.
- ATP + L-cysteine + 1-deoxy-D-xylulose 5-phosphate + L-tyrosine => 4-Hydroxy-benzyl alcohol + 4-Methyl-5-(2-phosphoethyl)-thiazole + L-alanine + AMP + CO2 + H2O + H+ + Diphosphate in the cytosol. thiazole phosphate synthesis, encoded by IAE_RS02225 and unknown gene and IAE_RS02220 and unknown genes and IAE_RS02230.

Genes: IAE_RS02210, 1068608.3.3778_16.peg, 1068608.3.3774.peg, IAE_RS14455, IAE_RS14460, 1068608.3.1261_18.peg, 1068608.3.2457_15.peg, IAE_RS02225, IAE_RS02220, IAE_RS02230, IAE_RS13815, IAE_RS08670, IAE_RS02215, 1068608.3.3777_5.peg

Subsystem: Thiamine metabolism